# Riboflavin metabolism - Amycolatopsis sp. EV170708-02-1
KEGG pathway amye00740
Organism: Amycolatopsis sp. EV170708-02-1 (Prokaryotes > Bacteria > Actinomycetota > Amycolatopsis)
The steps and any description are KEGG's general ones. This genome's genes are matched to them by orthology.
Class: Metabolism > Metabolism of cofactors and vitamins

Riboflavin biosynthesis, plants and bacteria, GTP => riboflavin/FMN/FAD (module M00125, partly present)
Step 1: GTP => 2,5-Diamino-6-(5-phospho-D-ribosylamino)pyrimidin-4(3H)-one. GTP + 4 H2O <=> Formate + 2,5-Diamino-6-(5-phospho-D-ribosylamino)pyrimidin-4(3H)-one + 2 Orthophosphate (R00425, EC 3.5.4.25). Catalysed by 3,4-dihydroxy 2-butanone 4-phosphate synthase / GTP cyclohydrolase II: MJQ72_00615, MJQ72_02950.
Step 2: 2,5-Diamino-6-(5-phospho-D-ribosylamino)pyrimidin-4(3H)-one => 5-Amino-6-(5'-phosphoribosylamino)uracil. Reaction R03459. No gene is listed for this step.
Step 3: 5-Amino-6-(5'-phosphoribosylamino)uracil => 5-Amino-6-(5'-phospho-D-ribitylamino)uracil. Reaction R03458. No gene is listed for this step.
Step 4: 5-Amino-6-(5'-phospho-D-ribitylamino)uracil => 5-Amino-6-(1-D-ribitylamino)uracil. Reaction R07280. No gene is listed for this step.
Step 5: New starting compound: D-Ribulose 5-phosphate => L-3,4-Dihydroxybutan-2-one 4-phosphate. D-Ribulose 5-phosphate <=> L-3,4-Dihydroxybutan-2-one 4-phosphate + Formate (R07281, EC 4.1.99.12). Catalysed by 3,4-dihydroxy 2-butanone 4-phosphate synthase / GTP cyclohydrolase II: MJQ72_00615, MJQ72_02950.
Step 6: 5-Amino-6-(1-D-ribitylamino)uracil + L-3,4-Dihydroxybutan-2-one 4-phosphate => 6,7-Dimethyl-8-(D-ribityl)lumazine. 5-Amino-6-(1-D-ribitylamino)uracil + L-3,4-Dihydroxybutan-2-one 4-phosphate <=> 6,7-Dimethyl-8-(D-ribityl)lumazine + 2 H2O + Orthophosphate (R04457, EC 2.5.1.78). Catalysed by 6,7-dimethyl-8-ribityllumazine synthase: ribH (MJQ72_02945).
Step 7: 6,7-Dimethyl-8-(D-ribityl)lumazine => Riboflavin. 2 6,7-Dimethyl-8-(D-ribityl)lumazine <=> Riboflavin + 5-Amino-6-(1-D-ribitylamino)uracil (R00066, EC 2.5.1.9). Catalysed by riboflavin synthase: MJQ72_02955.
Step 8: Riboflavin => FMN. ATP + Riboflavin <=> ADP + FMN (R00549, EC 2.7.1.26). Catalysed by riboflavin kinase / FMN adenylyltransferase: MJQ72_04410, MJQ72_05765.
Step 9: FMN => FAD. ATP + FMN <=> Diphosphate + FAD (R00161, EC 2.7.7.2). Catalysed by riboflavin kinase / FMN adenylyltransferase: MJQ72_04410, MJQ72_05765.

Further reactions
  FMN => Reduced FMN. Reduced FMN + NAD+ <=> FMN + NADH + H+ (R05705, EC 1.5.1.36). Catalysed by flavin reductase (NADH): MJQ72_07045.
  Reduced FMN => Dimethylbenzimidazole. Reduced FMN + Oxygen <=> Dimethylbenzimidazole + D-Erythrose 4-phosphate + H2O (R09083, EC 1.13.11.79). Catalysed by 5,6-dimethylbenzimidazole synthase: bluB (MJQ72_22205).
  FMN => Reduced FMN. Reduced FMN + NADP+ <=> FMN + NADPH + H+ (R05706, EC 1.5.1.38). Catalysed by FMN reductase: MJQ72_34910, MJQ72_44280.
  Riboflavin => Reduced riboflavin. Reduced riboflavin + NAD+ <=> Riboflavin + NADH + H+ (R09750, EC 1.5.1.36). Catalysed by flavin reductase (NADH): MJQ72_07045.
  FAD => FADH2. FADH2 + NAD+ <=> FAD + NADH + H+ (R09748, EC 1.5.1.36). Catalysed by flavin reductase (NADH): MJQ72_07045.
